AGORA2 Bacteroides sp 2 2 4: Glycolysis/gluconeogenesis
Organism: Bacteroides sp 2 2 4
24 reactions and 43 genes.

- Acetate + ATP + CoA -> Acetyl-CoA + AMP + Diphosphate in the cytosol. Acetyl Coenzyme A Synthetase (EC 6.2.1.1), encoded by 469590.5.peg.502.
- S-Acetyldihydrolipoamide + CoA <-> Acetyl-CoA + dihydrolipoamide in the cytosol. pyruvate dehydrogenase (dihydrolipoamide) reversible (EC 2.3.1.12), encoded by 469590.5.peg.927.
- dihydrolipoamide + NAD+ -> H+ + lipoamide + NADH in the cytosol. pyruvate dehydrogenase (dihydrolipoamide dehydrogenase) (EC 1.8.1.4), encoded by 469590.5.peg.1407 or 469590.5.peg.4412 or 469590.5.peg.52 or 469590.5.peg.929.
- Ethanol + NAD+ <-> Acetaldehyde + H+ + NADH in the cytosol. alcohol dehydrogenase (ethanol) (EC 1.1.1.1, 1.1.1.71), encoded by 469590.5.peg.2077 or 469590.5.peg.3577.
- D-Glycerate 2-phosphate <-> H2O + Phosphoenolpyruvate in the cytosol. Enolase (EC 4.2.1.11), encoded by 469590.5.705_3.peg.
- ADP + H+ + Phosphoenolpyruvate -> ATP + Pyruvate in the cytosol. Pyruvate Kinase (EC 2.7.1.40), encoded by 469590.5.1510_36.peg.
- ATP + phosphate + Pyruvate -> AMP + H+ + Phosphoenolpyruvate + Diphosphate in the cytosol. Pyruvate,phosphate dikinase. (EC 2.7.9.1), encoded by 469590.5.peg.3904.
- beta D-glucose <-> D-glucose in the cytosol. aldose 1-epimerase (glucose), reversible (EC 5.1.3.3), encoded by 469590.5.peg.2667 or 469590.5.peg.860 or 469590.5.peg.872.
- ATP + D-glucose -> ADP + D-Glucose 6-phosphate + H+ in the cytosol. Hexokinase (D-Glucose:ATP) (EC 2.7.1.1, 2.7.1.2), encoded by 469590.5.peg.1 or 469590.5.peg.3139 or 469590.5.peg.383 or 469590.5.peg.639.
- D-Glucose 6-phosphate <-> beta-D-glucose 6-phosphate in the cytosol. alpha-D-Glucose 6-phosphate ketol-isomerase (EC 5.3.1.9), encoded by 469590.5.peg.3123.
- beta-D-glucose 6-phosphate <-> D-Fructose 6-phosphate in the cytosol. beta-D-Glucose 6-phosphate ketol-isomerase (EC 5.3.1.9), encoded by 469590.5.peg.3123.
- ATP + D-Fructose 6-phosphate -> ADP + D-Fructose 1,6-bisphosphate + H+ in the cytosol. Phosphofructokinase (EC 2.7.1.11), encoded by 469590.5.1440_22.peg or 469590.5.2800_22.peg or 469590.5.3203_22.peg or 469590.5.5206_22.peg.
- D-Fructose 1,6-bisphosphate <-> Dihydroxyacetone phosphate + Glyceraldehyde 3-phosphate in the cytosol. Fructose-Bisphosphate Aldolase (EC 4.1.2.13), encoded by 469590.5.1252_4.peg or 469590.5.163_4.peg or 469590.5.213_5.peg or 469590.5.5210_4.peg.
- Dihydroxyacetone phosphate <-> Glyceraldehyde 3-phosphate in the cytosol. Triose-Phosphate Isomerase (EC 5.3.1.1), encoded by 469590.5.4032_45.peg or 469590.5.4033_45.peg.
- Glyceraldehyde 3-phosphate + NAD+ + phosphate <-> 3-Phospho-D-glyceroyl phosphate + H+ + NADH in the cytosol. Glyceraldehyde-3-Phosphate Dehydrogenase (EC 1.2.1.12, 1.2.1.59), encoded by 469590.5.1924_11.peg.
- 3-Phospho-D-glycerate + ATP <-> 3-Phospho-D-glyceroyl phosphate + ADP in the cytosol. Phosphoglycerate Kinase (EC 2.7.2.3), encoded by 469590.5.194_30.peg.
- D-Fructose 1,6-bisphosphate + H2O -> D-Fructose 6-phosphate + phosphate in the cytosol. Fructose-Bisphosphatase (EC 3.1.3.11), encoded by 469590.5.2579_9.peg.
- D-Fructose 6-phosphate + Diphosphate -> D-Fructose 1,6-bisphosphate + H+ + phosphate in the cytosol. Pyrophosphate--fructose 6-phosphate 1-phosphotransferase, beta subunit (EC 2.7.1.90), encoded by 469590.5.932_26.peg.
- D-Glucose 6-phosphate <-> D-Fructose 6-phosphate in the cytosol. Glucose-6-Phosphate Isomerase (EC 5.3.1.9), encoded by 469590.5.3123_27.peg.
- beta D-Glucose 1-phosphate <-> beta-D-glucose 6-phosphate in the cytosol. phosphoglucomutase (EC 5.4.2.2), encoded by 469590.5.peg.3120.
- D-Glucose 1-phosphate <-> D-Glucose 6-phosphate in the cytosol. Phosphoglucomutase (EC 5.4.2.2, 5.4.2.5, 5.4.2.8), encoded by 469590.5.peg.56.
- ATP + beta D-glucose -> ADP + beta-D-glucose 6-phosphate + H+ in the cytosol. ATPD-glucose 6-phosphotransferase (EC 2.7.1.1), encoded by 469590.5.peg.1 or 469590.5.peg.3139 or 469590.5.peg.383 or 469590.5.peg.639.
- ATP + D-Tagatose 6-phosphate -> ADP + H+ + D-Tagatose 1,6-biphosphate in the cytosol. Phosphofructokinase (EC 2.7.1.11), encoded by 469590.5.peg.1440 or 469590.5.peg.2800 or 469590.5.peg.3203 or 469590.5.peg.5206.
- D-Glycerate 2-phosphate <-> 3-Phospho-D-glycerate in the cytosol. Phosphoglycerate Mutase (EC 5.4.2.1, 5.4.2.11, 5.4.2.12), encoded by 469590.5.1253_33.peg or 469590.5.164_33.peg or 469590.5.5209_33.peg.